One subsystem of Burkholderia cepacia R1808 (ModelSEED/ProjectNotebooks), a genome-scale metabolic model of Burkholderia cepacia: 11 reactions and 13 genes.
The model file names no subsystems; reactions are grouped by the subsystem or pathway that their identifiers have in BiGG, VMH, KEGG or MetaCyc, so a group may be only a fragment of its pathway.

1. N-Acetyl-D-glucosamine-6-phosphate amidohydrolase, EC 3.5.1.25
   H2O + N-Acetyl-D-glucosamine 6-phosphate <-> Acetate + D-Glucosamine phosphate  (cytosol)
   Genes: peg_4023

2. D-Glucosamine-6-phosphate ketol-isomerase(deaminating), EC 3.5.99.6
   H2O + D-Glucosamine phosphate -> D-fructose-6-phosphate + NH3  (cytosol)
   Genes: peg_4022

3. D-Glucosamine 1-phosphate 1,6-phosphomutase, EC 5.4.2.10
   D-Glucosamine1-phosphate <-> D-Glucosamine phosphate  (cytosol)
   Genes: peg_4238

4. Acetyl-CoA:D-glucosamine-1-phosphate N-acetyltransferase, EC 2.3.1.157
   Acetyl-CoA + D-Glucosamine1-phosphate -> H+ + CoA + N-Acetyl-D-glucosamine1-phosphate  (cytosol)
   Genes: peg_990

5. UTP:N-acetyl-alpha-D-glucosamine-1-phosphate uridylyltransferase, EC 2.7.7.23
   N-Acetyl-D-glucosamine1-phosphate + UTP <-> UDP-N-acetylglucosamine + PPi  (cytosol)
   Genes: peg_990

6. Phosphoenolpyruvate:UDP-N-acetyl-D-glucosamine, EC 2.5.1.7
   UDP-N-acetylglucosamine + Phosphoenolpyruvate <-> H+ + Phosphate + UDP-N-acetylglucosamine enolpyruvate  (cytosol)
   Genes: peg_2721 or peg_3549

7. UDP-N-acetylmuramate:NADP+ oxidoreductase, EC 1.1.1.158, 1.3.1.98
   NADPH + H+ + UDP-N-acetylglucosamine enolpyruvate -> NADP + UDP-MurNAc  (cytosol)
   Genes: peg_5700

8. UDP-N-acetyl-D-glucosamine 2-epimerase, EC 3.2.1.183, 5.1.3.14
   H2O + UDP-N-acetylglucosamine <-> N-Acetyl-D-mannosamine + UDP  (cytosol)
   Genes: peg_67 or peg_2345 or peg_1715

9. UDP-N-acetyl-D-glucosamine 4-epimerase, EC 5.1.3.2, 5.1.3.7
   UDP-N-acetylglucosamine <-> UDP-N-acetyl-D-galactosamine  (cytosol)
   Genes: peg_1726 or peg_1834

10. UDP-N-acetyl-D-glucosamine 2-epimerase, EC 5.1.3.14
   UDP-N-acetylglucosamine <-> UDP-N-acetyl-D-mannosamine  (cytosol)
   Genes: peg_67 or peg_2345 or peg_1715

11. Hexosaminidase, EC 3.2.1.52
   Chitobiose + H2O <-> 2 N-Acetyl-D-glucosamine  (cytosol)
   Genes: peg_4019

Subsystem: Amino sugar and nucleotide sugar metabolism